Cardiolipin Biosynthesis CL(10:0/i-13:0/i-19:0/i-19:0) (SMP0181000, PW182692)

Organism: Homo sapiens
Category: Metabolite Pathway / Metabolic

Summary:
Cardiolipin (CL) is an important component of the inner mitochondrial membrane where it constitutes about 20% of the total lipid composition. It is essential for the optimal function of numerous enzymes that are involved in mitochondrial energy metabolism (Wikipedia). Cardiolipin biosynthesis occurs mainly in the mitochondria, but there also exists an alternative synthesis route for CDP-diacylglycerol that takes place in the endoplasmic reticulum. This second route may supplement this pathway. All membrane-localized enzymes are coloured dark green in the image. First, dihydroxyacetone phosphate (or glycerone phosphate) from glycolysis is used by the cytosolic enzyme glycerol-3-phosphate dehydrogenase [NAD(+)] to synthesize sn-glycerol 3-phosphate. Second, the mitochondrial outer membrane enzyme glycerol-3-phosphate acyltransferase esterifies an acyl-group to the sn-1 position of sn-glycerol 3-phosphate to form 1-acyl-sn-glycerol 3-phosphate (lysophosphatidic acid or LPA). Third, the enzyme 1-acyl-sn-glycerol-3-phosphate acyltransferase converts LPA into phosphatidic acid (PA or 1,2-diacyl-sn-glycerol 3-phosphate) by esterifying an acyl-group to the sn-2 position of the glycerol backbone. PA is then transferred to the inner mitochondrial membrane to continue cardiolipin synthesis. Fourth, magnesium-dependent phosphatidate cytidylyltransferase catalyzes the conversion of PA into CDP-diacylglycerol. Fifth, CDP-diacylglycerol--glycerol-3-phosphate 3-phosphatidyltransferase synthesizes phosphatidylglycerophosphate (PGP). Sixth, phosphatidylglycerophosphatase and protein-tyrosine phosphatase dephosphorylates PGP to form phosphatidylglycerol (PG). Last, cardiolipin synthase catalyzes the synthesis of cardiolipin by transferring a phosphatidyl group from a second CDP-diacylglycerol to PG. It requires a divalent metal cation cofactor.

Reactions among these elements:
1. Dihydroxyacetone phosphate + NADH => Glycerol 3-phosphate + NAD; catalyst: Glycerol-3-phosphate dehydrogenase [NAD(+)], cytoplasmic (GPD1)
2. Decanoyl-CoA + Glycerol 3-phosphate => Coenzyme A + LysoPA(10:0/0:0); catalyst: Glycerol-3-phosphate acyltransferase (GPAM), glycerol-3-phosphate acyltransferase
3. LysoPA(10:0/0:0) + Isotridecanoyl-CoA => Coenzyme A + PA(10:0/i-13:0); catalyst: 1-Acyl-sn-glycerol-3-phosphate acyltransferase epsilon

Proteins:
Glycerol-3-phosphate dehydrogenase [NAD(+)], cytoplasmic (GPD1, P21695); 1-Acyl-sn-glycerol-3-phosphate acyltransferase epsilon (AGPAT5, Q9NUQ2); Phosphatidate cytidylyltransferase 2 (CDS2, O95674); CDP-diacylglycerol--glycerol-3-phosphate 3-phosphatidyltransferase, mitochondrial (PGS1, Q32NB8); Phosphatidylglycerophosphatase and protein-tyrosine phosphatase 1 (PTPMT1, Q8WUK0); Cardiolipin synthase (CRLS1, Q9UJA2); Glycerol-3-phosphate acyltransferase

Genes in the diagram:
GPAM

Metabolites:
CDP-DG(i-19:0/i-19:0); Coenzyme A; Cytidine monophosphate; Cytidine triphosphate; Decanoyl-CoA; Dihydroxyacetone phosphate; Glycerol 3-phosphate; Hydrogen Ion; Isotridecanoyl-CoA; LysoPA(10:0/0:0); NAD; NADH; PA(10:0/i-13:0); PG(16:0/16:0); Phosphate; Pyrophosphate; Water

References:
PMID 16678169, PMID 21173190, PMID 22409430, PMID 16460752, PMID 24549054, PMID 7772607, PMID 14702039, PMID 17974005